One subsystem of 649756.0 (lanl/friendlyNets), a genome-scale metabolic model of Anaerostipes hadrus: 13 reactions and 9 genes.
The model file names no subsystems; reactions are grouped by the subsystem or pathway that their identifiers have in BiGG, VMH, KEGG or MetaCyc, so a group may be only a fragment of its pathway.

- apo-ACP + CoA ⇌ Adenosine 3-5-bisphosphate + ACP in the cytosol. CoA:apo-[acyl-carrier-protein] pantetheinephosphotransferase (EC 2.7.8.-, 2.7.8.7), encoded by CBL37455.1.
- ATP + PAN → ADP + H+ + 4-phosphopantothenate in the cytosol. ATP:pantothenate 4'-phosphotransferase (EC 2.7.1.33), encoded by CBL38986.1.
- CTP + L-Cysteine + 4-phosphopantothenate → (R)-4'-Phosphopantothenoyl-L-cysteine + PPi + CMP + 2 H+ in the cytosol. (R)-4'-Phosphopantothenate:L-cysteine ligase (EC 6.3.2.5), encoded by CBL39198.1.
- H+ + (R)-4'-Phosphopantothenoyl-L-cysteine → CO2 + Phosphopantetheine in the cytosol. N-[(R)-4'-Phosphopantothenoyl]-L-cysteine carboxy-lyase (EC 4.1.1.36), encoded by CBL39198.1.
- Phosphopantetheine + ATP → PPi + Dephospho-CoA in the cytosol. ATP:pantetheine-4'-phosphate adenylyltransferase (EC 2.7.7.3), encoded by CBL37828.1.
- Dephospho-CoA + ATP → ADP + CoA + H+ in the cytosol. ATP:dephospho-CoA 3'-phosphotransferase (EC 2.7.1.24), encoded by CBL39871.1.
- ATP + L-Cysteine + 4-phosphopantothenate → PPi + AMP + 2 H+ + (R)-4'-Phosphopantothenoyl-L-cysteine in the cytosol. (R)-4'-Phosphopantothenate:L-cysteine ligase (EC 6.3.2.5, 6.3.2.51), encoded by CBL39198.1.
- N-Pantothenoylcysteine + ATP → ADP + H+ + (R)-4'-Phosphopantothenoyl-L-cysteine in the cytosol. ATP:pantothenate 4'-phosphotransferase (EC 2.7.1.33), encoded by CBL38986.1.
- Pantoate + NADP ⇌ 2-Dehydropantoate + NADPH + H+ in the cytosol. (R)-Pantoate:NADP+ 2-oxidoreductase (EC 1.1.1.169), encoded by CBL37519.1.
- H2O + 3-Methyl-2-oxobutanoate + 5-10-Methylenetetrahydrofolate ⇌ Tetrahydrofolate + 2-Dehydropantoate in the cytosol. 5,10-Methylenetetrahydrofolate:3-methyl-2-oxobutanoate hydroxymethyltransferase (EC 2.1.2.11), encoded by CBL39195.1.
- Pantetheine + ATP → ADP + H+ + Phosphopantetheine in the cytosol. ATP:pantothenate 4'-phosphotransferase (EC 2.7.1.33, 2.7.1.34), encoded by CBL38986.1.
- ALCTT + NADPH + H+ ⇌ NADP + 2,3-Dihydroxy-isovalerate in the cytosol. 2,3-Dihydroxy-3-methylbutanoate:NADP+ oxidoreductase (isomerizing) (EC 1.1.1.86), encoded by CBL37390.1.
- 2,3-Dihydroxy-isovalerate → 3-Methyl-2-oxobutanoate + H2O in the cytosol. 2,3-Dihydroxy-3-methylbutanoate hydro-lyase (EC 4.2.1.9), encoded by CBL38096.1.

Subsystem: Pantothenate and CoA biosynthesis